One subsystem of 620903.0 (lanl/friendlyNets), a genome-scale metabolic model of Negativicoccus succinicivorans: 17 reactions and 16 genes.
The model file names no subsystems; reactions are grouped by the subsystem or pathway that their identifiers have in BiGG, VMH, KEGG or MetaCyc, so a group may be only a fragment of its pathway.

1. phosphoenolpyruvate:D-arabinose-5-phosphate C-(1-carboxyvinyl)transferase (phosphate-hydrolysing, 2-carboxy-2-oxoethyl-forming), EC 2.5.1.55, 4.1.2.16
   Phosphoenolpyruvate + H2O + D-Arabinose5-phosphate -> 3-Deoxy-D-manno-octulosonate8-phosphate + Phosphate  (cytosol)
   Genes: MBB6477964.1

2. 3-Deoxy-D-manno-octulosonate-8-phosphate 8-phosphohydrolase, EC 3.1.3.45
   H2O + 3-Deoxy-D-manno-octulosonate8-phosphate -> KDO + Phosphate  (cytosol)
   Genes: MBB6477966.1

3. CTP:3-deoxy-D-manno-octulosonate cytidylyltransferase, EC 2.7.7.38
   CTP + KDO -> CMP-KDO + PPi + H+  (cytosol)
   Genes: MBB6477963.1

4. CMP-3-deoxy-D-manno-oct-2-ulosonate:(KDO)-lipid IVA 3-deoxy-D-manno-oct-2-ulosonate transferase, EC 2.4.99.13
   KDO-lipid IV(A) + CMP-KDO <-> CMP + H+ + kdo2-lipid iva  (cytosol)
   Genes: MBB6477961.1

5. Endotoxin Synthesis (lauroyl transferase), EC 2.3.1.-, 2.3.1.241
   kdo2-lipid iva + Dodecanoyl-ACP -> Lauroyl-KDO2-lipid IV(A) + ACP  (cytosol)
   Genes: MBB6477393.1 or MBB6477967.1

6. CMP-3-deoxy-D-manno-oct-2-ulosonate:lipid IVA 3-deoxy-D-manno-oct-2-ulosonate transferase, EC 2.4.99.12
   CMP-KDO + Lipid IV(A) <-> CMP + H+ + KDO-lipid IV(A)  (cytosol)
   Genes: MBB6477961.1

7. D-glycero-beta-D-manno-heptose-7-phosphate aldose-ketose-isomerase, EC 5.3.1.28
   Sedoheptulose7-phosphate <-> D-Glycero-D-manno-heptose7-phosphate  (cytosol)
   Genes: MBB6477067.1

8. ATP:D-glycero-beta-D-manno-heptose 7-phosphate 1-phosphotransferase, EC 2.7.1.167
   D-Glycero-D-manno-heptose7-phosphate + ATP -> D-Glycero-D-manno-heptose1-7-bisphosphate + ADP + H+  (cytosol)
   Genes: MBB6477068.1 or MBB6477068.1

9. D-glycero-beta-D-manno-heptose 1,7-bisphosphate 7-phosphohydrolase, EC 3.1.3.82
   H2O + D-Glycero-D-manno-heptose1-7-bisphosphate -> D-Glycero-D-manno-heptose1-phosphate + Phosphate  (cytosol)
   Genes: MBB6477069.1

10. ATP:D-glycero-beta-D-manno-heptose 1-phosphate adenylyltransferase, EC 2.7.7.70
   ATP + D-Glycero-D-manno-heptose1-phosphate -> ADP-D-glycero-D-manno-heptose + PPi  (cytosol)
   Genes: MBB6477068.1 or MBB6477068.1

11. (R)-3-Hydroxytetradecanoly-[acyl-carrier-protein]:UDP-N-acetyl-glucosamine 3-O-(3-hydroxytetradecanoyl)transferase, EC 2.3.1.129
   UDP-N-acetylglucosamine + H+ + HMA -> UDP-3-O-(beta-hydroxymyristoyl)-N-acetylglucosamine + ACP  (cytosol)
   Genes: MBB6477955.1 or MBB6478354.1

12. UDP-3-O-[(3R)-3-hydroxymyristoyl]-N-acetylglucosamine amidohydrolase, EC 3.5.1.108
   UDP-3-O-(beta-hydroxymyristoyl)-N-acetylglucosamine + H2O <-> Acetate + UDP-3-O-(beta-hydroxymyristoyl)-D-glucosamine  (cytosol)
   Genes: MBB6477953.1

13. (3R)-3-hydroxymyristoyl-[acyl-carrier protein]:UDP-3-O-[(3R)-3-hydroxymyristoyl]-alpha-D-glucosamine N-acetyltransferase, EC 2.3.1.191
   UDP-3-O-(beta-hydroxymyristoyl)-D-glucosamine + HMA -> UDP-2,3-bis(3-hydroxytetradecanoyl)glucosamine + ACP  (cytosol)
   Genes: MBB6477392.1

14. UDP-2,3-bis(3-hydroxytetradecanoyl)glucosamine:2,3-bis-(3-hydroxytetradecanoyl)-alpha-D-glucosaminyl-1-phosphate 2,3-bis(3-hydroxytetradecanoyl)-glucosaminyltransferase, EC 2.4.1.182
   UDP-2,3-bis(3-hydroxytetradecanoyl)glucosamine + Lipid X <-> UDP + Lipid A disaccharide  (cytosol)
   Genes: MBB6477959.1

15. ATP:2,3,2',3'-tetrakis(3-hydroxytetradecanoyl)-D-glucosaminyl-beta-D-1,6-glucosaminyl-alpha-phosphate 4-O'-phosphotransferase, EC 2.7.1.130
   Lipid A disaccharide + ATP -> Lipid IV(A) + ADP + H+  (cytosol)
   Genes: MBB6477962.1

16. UDP-2,3-bis[(3R)-3-hydroxymyristoyl]-alpha-D-glucosamine 2,3-bis[(3R)-3-hydroxymyristoyl]-beta-D-glucosaminyl 1-phosphate phosphohydrolase, EC 3.6.1.54
   H2O + UDP-2,3-bis(3-hydroxytetradecanoyl)glucosamine -> 2 H+ + UMP + Lipid X  (cytosol)
   Genes: MBB6477958.1

17. D-glycero-alpha-D-manno-heptose 7-phosphate aldose-ketose-isomerase, EC 5.3.1.28
   Sedoheptulose7-phosphate <-> (5R)-5-[(1R)-1-hydroxy-2-(phosphonatooxy)ethyl]-alpha-D-lyxopyranose  (cytosol)
   Genes: MBB6477067.1

Genes: MBB6477962.1, MBB6477964.1, MBB6477068.1, MBB6477966.1, MBB6477069.1, MBB6477959.1, MBB6477392.1, MBB6477067.1, MBB6477953.1, MBB6477963.1, MBB6477393.1, MBB6477967.1, MBB6477961.1, MBB6477955.1, MBB6478354.1, MBB6477958.1

Subsystem: Lipopolysaccharide biosynthesis